16bestgem Thalassiosira pseudonana: PWY-8346
Organism: Thalassiosira pseudonana
4 reactions and 6 genes.

- 2-oxoglutarate + L-glutamine + 2 a reduced ferredoxin [iron-sulfur] cluster + 2 H+ => 2 L-glutamate + 2 an oxidized ferredoxin [iron-sulfur] cluster in the cytosol. glutamate synthase, encoded by (THAPSDRAFT_269160) or (THAPSDRAFT_269900) or (THAPSDRAFT_29861).
- 4-aminobutanoate + 2-oxoglutarate <=> L-glutamate + succinate semialdehyde in the cytosol. 4-Aminobutanoate:2-oxoglutarate aminotransferase, encoded by THAPSDRAFT_2775.
- H+ + L-glutamate => CO2 + 4-aminobutanoate in the cytosol. L-Glutamate 1-carboxy-lyase, encoded by THAPSDRAFT_14772.
- succinate semialdehyde + H2O + NAD+ => succinate + NADH + 2 H+ in the cytosol. Succinate-semialdehyde:NAD+ oxidoreductase, encoded by THAPSDRAFT_268262.

Genes: THAPSDRAFT_2775, THAPSDRAFT_269160, THAPSDRAFT_269900, THAPSDRAFT_29861, THAPSDRAFT_14772, THAPSDRAFT_268262